KBase model GCF_000341345.1: Reactions with no subsystem (part 1 of 2)
Organism: Corynebacterium halotolerans YIM 70093 = DSM 44683
192 reactions and 171 genes.

reaction | equation | compartment | EC | gene rule | PMID
palmitoyl-lipoteichoic acid synthesis (n=24), linked, glucose substituted | 24 UDP-glucose + Palmitoyllipoteichoic acid (n=24), linked, unsubstituted <=> 24 UDP + Palmitoyllipoteichoic acid (n=24), linked, glucose substituted | cytosol | 2.4.1.52 | A605_RS09710 | -
FACOAL160(ISO) | ATP + CoA + fa6 => PPi + AMP + fa6coa | cytosol | 6.2.1.3 | A605_RS10575 and A605_RS01830 and A605_RS01990 | -
isohexadecanoyl-1-acylglycerol-3-phosphate O-acyltransferase | fa6coa + 1-isohexadecanoyl-sn-glycerol 3-phosphate => CoA + H+ + 1,2-diisohexadecanoyl-sn-glycerol 3-phosphate | cytosol | 2.3.1.51 | A605_RS13390 and A605_RS09700 | -
isohexadecanoyl-phosphatidate cytidylyltransferase | CTP + 1,2-diisohexadecanoyl-sn-glycerol 3-phosphate <=> PPi + H+ + CDP-1,2-diisohexadecanoylglycerol | cytosol | 2.7.7.41 | A605_RS08970 | -
isohexadecanoyl-CDPdiacylglycerol:sn-glycerol-3-phosphate 3-phosphatidyltransferase | Glycerol-3-phosphate + CDP-1,2-diisohexadecanoylglycerol <=> CMP + Diisohexadecanoylphosphatidylglycerophosphate | cytosol | 2.7.8.5 | A605_RS08645 and A605_RS08240 | -
anteisoheptadecanoyl-lipoteichoic acid synthesis (n=24), linked, N-acetylglucosamine substituted | 24 UDP-N-acetylglucosamine + Anteisoheptadecanoyllipoteichoic acid (n=24), linked, unsubstituted <=> 24 UDP + Anteisoheptadecanoyllipoteichoic acid (n=24), linked, N-acetyl-D-glucosamine | cytosol | 2.7.8.- | A605_RS06190 | -
citrate hydroxymutase | Citrate <=> Isocitrate | cytosol | 4.2.1.3 | A605_RS07620 | -
DNA replication | => DNA replication | cytosol | - | A605_RS10450 and A605_RS00005 and A605_RS09460 and A605_RS00025 and A605_RS04300 and A605_RS01775 and A605_RS11000 and A605_RS07095 and A605_RS06395 and A605_RS00010 and A605_RS00045 and A605_RS07055 and A605_RS13690 and A605_RS07885 and A605_RS01495 and A605_RS01820 and A605_RS09195 | -
GramNegativeBiomass auto biomass | 35.5403 H2O + 40.1102 ATP + 0.00309647 NAD + 0.00309647 NADP + 0.00309647 CoA + 0.00309647 FAD + 0.00309647 Pyridoxal phosphate + 0.00309647 S-Adenosyl-L-methionine + 0.219088 L-Glutamate + 0.00309647 Heme + 0.00309647 Mn2+ + 0.50987 Glycine + 0.00309647 Zn2+ + 0.427934 L-Alanine + 0.135407 GTP + 0.285438 L-Lysine + 0.200831 L-Aspartate + 0.00309647 GSH + 0.00309647 Sulfate + 0.246697 L-Arginine + 0.0841036 CTP + 0.219088 L-Glutamine + 0.179456 L-Serine + 0.00309647 TPP + 0.00309647 Cu2+ + 0.127801 L-Methionine + 0.0908319 UTP + 0.00309647 Ca2+ + 0.0472019 L-Tryptophan + 0.154519 L-Phenylalanine + 0.120677 L-Tyrosine + 0.0761465 L-Cysteine + 0.00309647 Tetrahydrofolate + 0.00309647 Cl- + 0.375389 L-Leucine + 0.0101552 dATP + 0.00309647 Putrescine + 0.0792636 L-Histidine + 0.184355 L-Proline + 0.200831 L-Asparagine + 0.00309647 Co2+ + 0.352233 L-Valine + 0.211073 L-Threonine + 0.00309647 Calomide + 0.00309647 10-Formyltetrahydrofolate + 0.00309647 K+ + 0.00309647 Riboflavin + 0.0218801 dGTP + 0.00309647 Mg + 0.00309647 Spermidine + 0.241799 L-Isoleucine + 0.00309647 5-Methyltetrahydrofolate + 0.0218801 dCTP + 0.0101552 TTP + 0.00309647 Siroheme + 0.0250106 Bactoprenyl diphosphate + 0.00309647 Fe2+ + 0.00309647 fe3 + 0.00309647 ACP + 0.00309647 2-Demethylmenaquinone 8 + 0.0250106 core oligosaccharide lipid A + 0.00309647 Menaquinone 8 + 0.010648 phosphatidylethanolamine dioctadecanoyl + 0.010648 Phosphatidylglycerol dioctadecanoyl + 0.00309647 Ubiquinone-8 + 0.0250106 Peptidoglycan polymer (n subunits) + 0.010648 Diisoheptadecanoylphosphatidylethanolamine + 0.010648 Dianteisoheptadecanoylphosphatidylethanolamine + 0.010648 Diisoheptadecanoylphosphatidylglycerol + 0.010648 Dianteisoheptadecanoylphosphatidylglycerol + 0.010648 Stearoylcardiolipin (B. subtilis) + 0.010648 Isoheptadecanoylcardiolipin (B. subtilis) + 0.010648 Anteisoheptadecanoylcardiolipin (B. subtilis) + Protein biosynthesis + DNA replication + RNA transcription => 40 ADP + 39.9969 Phosphate + 0.484589 PPi + 40 H+ + 0.00309647 Dimethylbenzimidazole + 0.00309647 Cobinamide + Biomass + 0.00309647 apo-ACP + 0.0250106 Peptidoglycan polymer (n-1 subunits) | cytosol | - | - | -
Teichoic acid (glucose substituted) export | Prenol-45n teichoic acid-glucose substituted + Peptidoglycan polymer (n-1 subunits) <=> H+ + Undecaprenylphosphate + glycerol teichoic acid (n=45), linked, glucose substituted | cytosol | 3.6.3.40 | A605_RS10365 | -
Teichoic acid (unsubstituted) export | Prenol-45n teichoic acid + Peptidoglycan polymer (n-1 subunits) <=> H+ + Undecaprenylphosphate + glycerol teichoic acid (n=45), linked, unsubstituted | cytosol | 3.6.3.40 | A605_RS10365 | -
Teichoic acid (D-alanine substituted) export | Prenol-45n teichoic acid-alanine substituted + Peptidoglycan polymer (n-1 subunits) <=> H+ + Undecaprenylphosphate + glycerol teichoic acid (n=45), linked, D-ala substituted | cytosol | 3.6.3.40 | A605_RS10365 | -
Peptidoglycan subunit synthesis | Undecaprenyl-diphospho-N-acetylmuramoyl--N-acetylglucosamine-L-ala-D-glu-meso-2-6-diaminopimeloyl-D-ala-D-ala + Peptidoglycan polymer (n-1 subunits) <=> Bactoprenyl diphosphate + Peptidoglycan polymer (n subunits) | cytosol | - | A605_RS13715 and A605_RS01640 | -
rxn12008 | Isopentenyldiphosphate + all-trans-Heptaprenyl diphosphate => PPi + H+ + Farnesylfarnesylgeraniol | cytosol | 2.5.1.- | A605_RS02350 | -
(E)-octaprenyl-diphosphate:isopentenyl-diphosphate octaprenyltranstransferase | Isopentenyldiphosphate + Farnesylfarnesylgeraniol => PPi + H+ + Solanesyl diphosphate | cytosol | 2.5.1.-, 2.5.1.84, 2.5.1.85 | A605_RS02350 | -
aminopeptidase | H2O + gly-asp-L <=> Glycine + L-Aspartate | cytosol | 3.4.13.18 | (A605_RS08910 and A605_RS02715) or A605_RS09780 or A605_RS07980 or A605_RS11375 | -
Gly-Phe aminopeptidase | H2O + Gly-Phe <=> Glycine + L-Phenylalanine | cytosol | 3.4.11.2 | (A605_RS08910 and A605_RS02715) or A605_RS09780 or A605_RS07980 or A605_RS11375 | -
aminopeptidase | H2O + L-alanylglycine <=> Glycine + L-Alanine | cytosol | 3.4.13.18 | (A605_RS08910 and A605_RS02715) or A605_RS09780 or A605_RS07980 or A605_RS11375 | -
Gly-Try aminopeptidase | H2O + Gly-Tyr <=> Glycine + L-Tyrosine | cytosol | 3.4.11.2 | (A605_RS08910 and A605_RS02715) or A605_RS09780 or A605_RS07980 or A605_RS11375 | -
aminopeptidase | H2O + Gly-Gln <=> Glycine + L-Glutamine | cytosol | 3.4.13.18 | (A605_RS08910 and A605_RS02715) or A605_RS09780 or A605_RS07980 or A605_RS11375 | -
Gly-Cys aminopeptidase | H2O + Gly-Cys <=> Glycine + L-Cysteine | cytosol | 3.4.11.2 | (A605_RS08910 and A605_RS02715) or A605_RS09780 or A605_RS07980 or A605_RS11375 | -
methionyl aminopeptidase | H2O + gly-glu-L <=> L-Glutamate + Glycine | cytosol | - | (A605_RS08910 and A605_RS02715) or A605_RS09780 or A605_RS07980 or A605_RS11375 | -
10-Formyltetrahydrofolate:L-glutamate ligase (ADP-forming) | ATP + L-Glutamate + 10-Formyltetrahydrofolate => ADP + Phosphate + H+ + 10-Formyl-THF-L-glutamate | cytosol | 6.3.2.12, 6.3.2.17 | A605_RS11135 | -
methionyl aminopeptidase | H2O + ala-L-glu-L <=> L-Glutamate + L-Alanine | cytosol | - | (A605_RS08910 and A605_RS02715) or A605_RS09780 or A605_RS07980 or A605_RS11375 | -
gamma-glutamyltranspeptidase family protein | L-Glutamate + H+ + L-3-Cyanoalanine => H2O + CO2 + gamma-Glutamyl-3-aminopropiononitrile | cytosol | 2.3.2.2 | A605_RS03160 | -
methionyl aminopeptidase | H2O + ala-L-Thr-L <=> L-Alanine + L-Threonine | cytosol | - | (A605_RS08910 and A605_RS02715) or A605_RS09780 or A605_RS07980 or A605_RS11375 | -
aminopeptidase | H2O + Ala-Gln <=> L-Alanine + L-Glutamine | cytosol | 3.4.13.18 | (A605_RS08910 and A605_RS02715) or A605_RS09780 or A605_RS07980 or A605_RS11375 | -
aminopeptidase | H2O + ala-L-asp-L <=> L-Alanine + L-Aspartate | cytosol | 3.4.13.18 | (A605_RS08910 and A605_RS02715) or A605_RS09780 or A605_RS07980 or A605_RS11375 | -
aminopeptidase | H2O + Ala-His <=> L-Alanine + L-Histidine | cytosol | 3.4.13.18 | (A605_RS08910 and A605_RS02715) or A605_RS09780 or A605_RS07980 or A605_RS11375 | -
methionyl aminopeptidase | H2O + H+ + met-L-ala-L <=> L-Alanine + L-Methionine | cytosol | - | (A605_RS08910 and A605_RS02715) or A605_RS09780 or A605_RS07980 or A605_RS11375 | -
aminopeptidase | H2O + Gly-Met <=> Glycine + L-Methionine | cytosol | 3.4.13.18 | (A605_RS08910 and A605_RS02715) or A605_RS09780 or A605_RS07980 or A605_RS11375 | -
Gly-Leu aminopeptidase | H2O + Gly-Leu <=> Glycine + L-Leucine | cytosol | 3.4.11.2 | (A605_RS08910 and A605_RS02715) or A605_RS09780 or A605_RS07980 or A605_RS11375 | -
methionyl aminopeptidase | H2O + gly-asn-L <=> Glycine + L-Asparagine | cytosol | - | (A605_RS08910 and A605_RS02715) or A605_RS09780 or A605_RS07980 or A605_RS11375 | -
isopentadecanoyl-lipoteichoic acid synthesis (n=24), linked, glucose substituted | 24 UDP-glucose + Isopentadecanoyllipoteichoic acid (n=24), linked, unsubstituted <=> 24 UDP + Isopentadecanoyllipoteichoic acid (n=24), linked, glucose substituted | cytosol | 2.4.1.52 | A605_RS09710 | -
stearoyl-cardiolipin synthase | 2 Phosphatidylglycerol dioctadecanoyl <=> Glycerol + Stearoylcardiolipin (B. subtilis) | cytosol | - | A605_RS08795 and A605_RS12665 | -
isoheptadecanoyl-cardiolipin synthase | 2 Diisoheptadecanoylphosphatidylglycerol <=> Glycerol + Isoheptadecanoylcardiolipin (B. subtilis) | cytosol | - | A605_RS08795 and A605_RS12665 | -
anteisoheptadecanoyl-cardiolipin synthase | 2 Dianteisoheptadecanoylphosphatidylglycerol <=> Glycerol + Anteisoheptadecanoylcardiolipin (B. subtilis) | cytosol | - | A605_RS08795 and A605_RS12665 | -
myristoyl-cardiolipin synthase | 2 Phosphatidylglycerol ditetradecanoyl <=> Glycerol + Myristoylcardiolipin (B. subtilis) | cytosol | - | A605_RS08795 and A605_RS12665 | -
isohexadecanoyl-cardiolipin synthase | 2 Diisohexadecanoylphosphatidylglycerol <=> Glycerol + Isohexadecanoylcardiolipin (B. subtilis) | cytosol | - | A605_RS08795 and A605_RS12665 | -
isopentadecanoyl-cardiolipin synthase | 2 Diisopentadecanoylphosphatidylglycerol <=> Glycerol + Isopentadecanoylcardiolipin (B. subtilis) | cytosol | - | A605_RS08795 and A605_RS12665 | -
palmitoyl-cardiolipin synthase | 2 Phosphatidylglycerol dihexadecanoyl <=> Glycerol + Palmitoylcardiolipin (B. subtilis) | cytosol | - | A605_RS08795 and A605_RS12665 | -
isotetradecanoyl-cardiolipin synthase | 2 Diisotetradecanoylphosphatidylglycerol <=> Glycerol + Isotetradecanoylcardiolipin (B. subtilis) | cytosol | - | A605_RS08795 and A605_RS12665 | -
anteisopentadecanoyl-cardiolipin synthase | 2 Dianteisopentadecanoylphosphatidylglycerol <=> Glycerol + Anteisopentadecanoylcardiolipin (B. subtilis) | cytosol | - | A605_RS08795 and A605_RS12665 | -
14-methyl-trans-pentadec-2-enoyl-ACP:NADP+ oxidoreductase (A-specific) | NADPH + H+ + 14-methyl-trans-pentadec-2-enoyl-ACP => NADP + 14-methyl-pentadecanoyl-ACP | cytosol | 1.3.1.0 | A605_RS07270 | -
10-methyl-trans-undec-2-enoyl-ACP:NADP+ oxidoreductase (A-specific) | NADPH + H+ + 10-methyl-trans-undec-2-enoyl-ACP => NADP + 10-methyl-undecanoyl-ACP | cytosol | 1.3.1.0 | A605_RS07270 | -
8-methyl-3-oxo-nonanoyl-ACP:NADP+ oxidoreductase | NADPH + H+ + 8-methyl-3-oxo-nonanoyl-ACP <=> NADP + 8-methyl-3-hydroxy-nonanoyl-ACP | cytosol | 1.1.1.0 | A605_RS00680 and A605_RS13790 and A605_RS00455 and A605_RS00460 and A605_RS02680 and A605_RS00390 and A605_RS01180 | -
NAD kinase (dTTP) | NAD + TTP <=> NADP + H+ + dTDP | cytosol | 2.7.1.23 | A605_RS07005 | -
palmitoyl-lipoteichoic acid synthesis (n=24), linked, N-acetylglucosamine substituted | 24 UDP-N-acetylglucosamine + Palmitoyllipoteichoic acid (n=24), linked, unsubstituted <=> 24 UDP + Palmitoyllipoteichoic acid (n=24), linked, N-acetyl-D-glucosamine | cytosol | 2.7.8.- | A605_RS06190 | -
methionyl aminopeptidase | H2O + gly-pro-L => Glycine + L-Proline | cytosol | - | (A605_RS08910 and A605_RS02715) or A605_RS09780 or A605_RS07980 or A605_RS11375 | -
(S)-2-methylbutanoyl-CoA:oxygen 2,3-oxidoreductase | O2 + 2 2-Methylbutyryl-CoA => 2 H2O + 2 Tiglyl-CoA | cytosol | 1.3.99.2 | A605_RS11380 and A605_RS11335 | -
FACOAL150(anteiso) | ATP + CoA + fa4 => PPi + AMP + fa4coa | cytosol | 6.2.1.3 | A605_RS10575 and A605_RS01830 and A605_RS01990 | -
anteisopentadecanoyl-1-acylglycerol-3-phosphate O-acyltransferase | fa4coa + 1-anteisopentadecanoyl-sn-glycerol 3-phosphate => CoA + H+ + 1,2-dianteisopentadecanoyl-sn-glycerol 3-phosphate | cytosol | 2.3.1.51 | A605_RS13390 and A605_RS09700 | -
anteisopentadecanoyl-phosphatidate cytidylyltransferase | CTP + 1,2-dianteisopentadecanoyl-sn-glycerol 3-phosphate <=> PPi + H+ + CDP-1,2-dianteisopentadecanoylglycerol | cytosol | 2.7.7.41 | A605_RS08970 | -
anteisopentadecanoyl-CDPdiacylglycerol:sn-glycerol-3-phosphate 3-phosphatidyltransferase | Glycerol-3-phosphate + CDP-1,2-dianteisopentadecanoylglycerol <=> CMP + Dianteisopentadecanoylphosphatidylglycerophosphate | cytosol | 2.7.8.5 | A605_RS08645 and A605_RS08240 | -
8-methyl-trans-non-2-enoyl-ACP:NADP+ oxidoreductase (A-specific) | NADPH + H+ + 8-methyl-trans-non-2-enoyl-ACP => NADP + 8-methyl-nonanoyl-ACP | cytosol | 1.3.1.0 | A605_RS07270 | -
3-Hydroxyoctodecanoyl-ACP:NADP+ oxidoreductase | NADPH + H+ + 3-Oxooctodecanoyl-ACP <=> NADP + 3-Hydroxyoctodecanoyl-ACP | cytosol | 1.1.1.0 | A605_RS13790 and A605_RS00680 and A605_RS00455 and A605_RS00460 and A605_RS02680 and A605_RS00390 and A605_RS01180 | -
6-methyl-trans-hept-2-enoyl-ACP:NADP+ oxidoreductase (A-specific) | NADPH + H+ + 6-methyl-trans-hept-2-enoyl-ACP => NADP + 6-methyl-heptanoyl-ACP | cytosol | 1.3.1.0 | A605_RS07270 | -
anteisopentadecanoyl-lipoteichoic acid synthesis (n=24), linked, N-acetylglucosamine substituted | 24 UDP-N-acetylglucosamine + Anteisopentadecanoyllipoteichoic acid (n=24), linked, unsubstituted <=> 24 UDP + Anteisopentadecanoyllipoteichoic acid (n=24), linked, N-acetyl-D-glucosamine | cytosol | 2.7.8.- | A605_RS06190 | -
stearoyl-1-acylglycerol-3-phosphate O-acyltransferase | H+ + strcoa + 1-octadecanoyl-sn-glycerol 3-phosphate => CoA + 1,2-dioctadecanoyl-sn-glycerol 3-phosphate | cytosol | 2.3.1.51 | A605_RS13390 and A605_RS09700 | -
NCAIR synthetase and NCAIR mutase | ATP + H2CO3 + AIR => ADP + Phosphate + H+ + 5'-Phosphoribosyl-4-carboxy-5-aminoimidazole | cytosol | - | A605_RS03470 and A605_RS03480 | -
4-methyl-3-oxo-pentanoyl-ACP:NADP+ oxidoreductase | NADPH + H+ + 4-methyl-3-oxo-pentanoyl-ACP <=> NADP + 4-methyl-3-hydroxy-pentanoyl-ACP | cytosol | 1.1.1.0 | A605_RS13790 and A605_RS00680 and A605_RS00455 and A605_RS00460 and A605_RS02680 and A605_RS00390 and A605_RS01180 | -
10-methyl-3-oxo-undecanoyl-ACP:NADP+ oxidoreductase | NADPH + H+ + 10-methyl-3-oxo-undecanoyl-ACP <=> NADP + 10-methyl-3-hydroxy-undecanoyl-ACP | cytosol | 1.1.1.0 | A605_RS13790 and A605_RS00680 and A605_RS00455 and A605_RS00460 and A605_RS02680 and A605_RS00390 and A605_RS01180 | -
Acetyl-CoA:carbon-dioxide ligase (ADP-forming) | Acetyl-CoA + Carboxybiotin-carboxyl-carrier protein => Malonyl-CoA + Holo-[carboxylase] | cytosol | 6.4.1.2 | A605_RS03450 | -
guanylate kinase (GMP:dATP) | H+ + dATP + GMP <=> GDP + dADP | cytosol | - | A605_RS07910 | -
RNA transcription | => RNA transcription | cytosol | - | A605_RS14210 and A605_RS02425 and A605_RS02750 and A605_RS09220 and A605_RS08770 and A605_RS09105 and A605_RS02430 and A605_RS14280 and A605_RS08380 | -
anteisoheptadecanoyl-lipoteichoic acid synthesis (n=24), linked, glucose substituted | 24 UDP-glucose + Anteisoheptadecanoyllipoteichoic acid (n=24), linked, unsubstituted <=> 24 UDP + Anteisoheptadecanoyllipoteichoic acid (n=24), linked, glucose substituted | cytosol | 2.4.1.52 | A605_RS09710 | -
Ferrocytochrome-c:oxygen oxidoreductase | O2 + 4 H+ + 4 Cytochrome c2+ <=> 2 H2O + 4 Cytochrome c3+ | cytosol | 1.7.2.1, 1.9.3.1 | A605_RS09750 or A605_RS11795 or A605_RS09740 | -
aldehyde dehydrogenase (aminoacetaldehyde, NAD) | H2O + NAD + Aminoacetaldehyde => NADH + Glycine + 2 H+ | cytosol | - | A605_RS07315 and A605_RS12915 and A605_RS00830 and A605_RS02660 and A605_RS14095 and A605_RS05555 | -
aminopeptidase | H2O + Ala-Leu => L-Alanine + L-Leucine | cytosol | 3.4.13.18 | (A605_RS08910 and A605_RS02715) or A605_RS09780 or A605_RS07980 or A605_RS11375 | -
myristoyl-lipoteichoic acid synthesis (n=24), linked, glucose substituted | 24 UDP-glucose + Myristoyllipoteichoic acid (n=24), linked, unsubstituted <=> 24 UDP + Myristoyllipoteichoic acid (n=24), linked, glucose substituted | cytosol | 2.4.1.52 | A605_RS09710 | -
FACOAL170(anteiso) | ATP + CoA + fa12 => PPi + AMP + fa12coa | cytosol | 6.2.1.3 | A605_RS10575 and A605_RS01830 and A605_RS01990 | -
anteisoheptadecanoyl-1-acylglycerol-3-phosphate O-acyltransferase | fa12coa + 1-anteisoheptadecanoyl-sn-glycerol 3-phosphate => CoA + H+ + 1,2-dianteisoheptadecanoyl-sn-glycerol 3-phosphate | cytosol | 2.3.1.51 | A605_RS13390 and A605_RS09700 | -
anteisoheptadecanoyl-phosphatidate cytidylyltransferase | CTP + 1,2-dianteisoheptadecanoyl-sn-glycerol 3-phosphate <=> PPi + H+ + CDP-1,2-dianteisoheptadecanoylglycerol | cytosol | 2.7.7.41 | A605_RS08970 | -
anteisoheptadecanoyl-CDPdiacylglycerol:sn-glycerol-3-phosphate 3-phosphatidyltransferase | Glycerol-3-phosphate + CDP-1,2-dianteisoheptadecanoylglycerol <=> CMP + Dianteisoheptadecanoylphosphatidylglycerophosphate | cytosol | 2.7.8.5 | A605_RS08645 and A605_RS08240 | -
anteisoheptadecanoyl-Phosphatidylglycerophosphate phosphohydrolase | H2O + Dianteisoheptadecanoylphosphatidylglycerophosphate => Phosphate + H+ + Dianteisoheptadecanoylphosphatidylglycerol | cytosol | 3.1.3.27 | - | -
anteisoheptadecanoyl-CDPdiacylglycerol-serine O-phosphatidyltransferase | L-Serine + CDP-1,2-dianteisoheptadecanoylglycerol => CMP + 2 H+ + Dianteisoheptadecanoylphosphatidylserine | cytosol | 2.7.8.8 | - | -
anteisoheptadecanoyl-phosphatidylserine decarboxylase | 2 H+ + Dianteisoheptadecanoylphosphatidylserine => CO2 + Dianteisoheptadecanoylphosphatidylethanolamine | cytosol | 4.1.1.65 | - | -
anteisoheptadecanoyl-glycerol-3-phosphate O-acyltransferase | Glycerol-3-phosphate + fa12coa => CoA + 1-anteisoheptadecanoyl-sn-glycerol 3-phosphate | cytosol | 2.3.1.15 | - | -
Protein biosynthesis | => Protein biosynthesis | cytosol | - | A605_RS04395 and A605_RS02535 and A605_RS03225 and A605_RS02640 and A605_RS11140 and A605_RS08115 and A605_RS06455 and A605_RS04375 and A605_RS02520 and A605_RS06965 and A605_RS06910 and A605_RS02645 and A605_RS02755 and A605_RS02530 and A605_RS06065 and A605_RS09130 and A605_RS02735 and A605_RS02570 and A605_RS02525 and A605_RS11820 and A605_RS04370 and A605_RS04380 and A605_RS13395 and A605_RS02410 and A605_RS11080 and A605_RS02415 and A605_RS02740 and A605_RS02545 and A605_RS02625 and A605_RS02875 and A605_RS13695 and A605_RS02515 and A605_RS08715 and A605_RS02395 and A605_RS02630 and A605_RS02650 and A605_RS14050 and A605_RS06900 and A605_RS08250 and A605_RS09055 and A605_RS02505 and A605_RS02450 and A605_RS12295 and A605_RS08025 and A605_RS12385 and A605_RS02550 and A605_RS02540 and A605_RS06915 and A605_RS02575 and A605_RS02580 and A605_RS13685 and A605_RS02510 and A605_RS02445 and A605_RS02880 and A605_RS11085 and A605_RS02745 and A605_RS04390 and A605_RS10985 and A605_RS08990 and A605_RS09535 and A605_RS04385 and A605_RS02635 and A605_RS06415 and A605_RS06895 and A605_RS06410 and A605_RS06645 and A605_RS08040 and A605_RS07860 and A605_RS04510 and A605_RS02500 and A605_RS12480 | -
14-methyl-3-oxo-pentadecanoyl-ACP:NADP+ oxidoreductase | NADPH + H+ + 14-methyl-3-oxo-pentadecanoyl-ACP <=> NADP + 14-methyl-3-hydroxy-pentadecanoyl-ACP | cytosol | 1.1.1.0 | A605_RS13790 and A605_RS00680 and A605_RS00455 and A605_RS00460 and A605_RS02680 and A605_RS00390 and A605_RS01180 | -
Octodecanoyl-ACP:NADP+ oxidoreductase (A-specific) | NADPH + H+ + trans-Octodec-2-enoyl-ACP => NADP + Octodecanoyl-ACP | cytosol | 1.3.1.0 | A605_RS07270 | -
4-methyl-trans-pent-2-enoyl-ACP:NADP+ oxidoreductase (A-specific) | NADPH + H+ + 4-methyl-trans-pent-2-enoyl-ACP => NADP + 4-methyl-pentanoyl-ACP | cytosol | 1.3.1.0 | A605_RS07270 | -
12-methyl-trans-tridec-2-enoyl-ACP:NADP+ oxidoreductase (A-specific) | NADPH + H+ + 12-methyl-trans-tridec-2-enoyl-ACP => NADP + 12-methyl-tridecanoyl-ACP | cytosol | 1.3.1.0 | A605_RS07270 | -
Poly(glycerol-phosphate) alpha-glucosyltransferase | 45 UDP-glucose + Prenol-45n teichoic acid <=> 45 UDP + Prenol-45n teichoic acid-glucose substituted | cytosol | 2.4.1.52 | A605_RS09710 | -
anteisopentadecanoyl-lipoteichoic acid synthesis (n=24), linked, glucose substituted | 24 UDP-glucose + Anteisopentadecanoyllipoteichoic acid (n=24), linked, unsubstituted <=> 24 UDP + Anteisopentadecanoyllipoteichoic acid (n=24), linked, glucose substituted | cytosol | 2.4.1.52 | A605_RS09710 | -
2-Acetolactate methylmutase | ALCTT <=> 2-Oxo-3-hydroxyisovalerate | cytosol | 5.4.99.3 | A605_RS06540 | -
isopentadecanoyl-lipoteichoic acid synthesis (n=24), linked, N-acetylglucosamine substituted | 24 UDP-N-acetylglucosamine + Isopentadecanoyllipoteichoic acid (n=24), linked, unsubstituted <=> 24 UDP + Isopentadecanoyllipoteichoic acid (n=24), linked, N-acetyl-D-glucosamine | cytosol | 2.7.8.- | A605_RS06190 | -
rxn04132 | H2O + 5-Hydroxyisourate => CO2 + H+ + (R)-Allantoin | cytosol | - | - | -